Selenoamino acid metabolism in Bacillus cereus MSX A12
Subsystem of AGORA2 Bacillus cereus MSX A12, a genome-scale metabolic model of Bacillus cereus MSX A12, version 2.01. It holds 4 reactions and 19 genes.

1. Cystathionine Gamma-Lyase, EC 4.4.1.1
   H2O + selenomethionine <=> 2-Oxobutanoate + Methaneselenol + Ammonium  (cytosol)
   Genes: 1053221.3.3888.peg

2. Se-Adenosylselenohomocysteine Hydrolase, EC 3.3.1.1
   H2O + Se-Adenosylselenohomocysteine => Adenosine + Selenohomocysteine  (cytosol)
   Genes: WP_000806353.1 or II7_RS13095 or WP_001064625.1 or II7_RS06770 or II7_RS22050 or WP_001007245.1 or WP_000589748.1 or WP_000798733.1 or II7_RS26615 or II7_RS18830 or WP_000816773.1 or WP_000844890.1 or WP_014297874.1

3. Selanocystathionine Beta-Synthase, EC 4.2.1.22
   Selenohomocysteine + L-serine => H2O + Selenocystathionine  (cytosol)
   Genes: II7_RS19395

4. selenocysteine synthase, EC 2.9.1.1
   Selenophosphate + L-Seryl-tRNA(Sec) => H+ + phosphate + L-Selenocysteinyl-tRNA(Sec)  (cytosol)
   Genes: WP_000975497.1 or WP_000976870.1 or II7_RS03520 or II7_RS27755